One subsystem of AGORA2 Escherichia coli DEC15D, a genome-scale metabolic model of Escherichia coli DEC15D, version 2.01: 580 reactions and 113 genes.

reaction | equation | compartment | EC | gene rule | PMID
Demand for ATP, Cytosolic | ATP + H2O → ADP + H+ + phosphate | cytosol | - | - | -
DNA replication | → DNA replication | cytosol | - | BE35_RS04780 and unknown gene and (WP_000059111.1 or BE35_RS04775) and unknown gene and BE35_RS11615 and BE35_RS08305 and unknown gene and BE35_RS08340 and unknown genes and BE35_RS21660 and BE35_RS03390 and (WP_000126681.1 or BE35_RS02705) and unknown gene and BE35_RS18745 and BE35_RS22405 and (WP_001342100.1 or BE35_RS17440) and BE35_RS04225 and BE35_RS00115 and (BE35_RS12370 or WP_001281259.1) and unknown gene and (BE35_RS04790 or WP_000072067.1) and (WP_000833618.1 or BE35_RS08135 or WP_000918839.1) | -
Protein biosynthesis | → Protein biosynthesis | cytosol | - | BE35_RS11660 and BE35_RS01720 and BE35_RS10330 and BE35_RS06870 and BE35_RS06920 and BE35_RS02020 and unknown gene and BE35_RS02025 and BE35_RS15305 and BE35_RS06960 and BE35_RS20090 and BE35_RS07040 and BE35_RS06985 and BE35_RS06930 and BE35_RS05395 and BE35_RS06990 and BE35_RS06980 and BE35_RS0125735 and (BE35_RS23280 or BE35_RS07015) and BE35_RS05765 and BE35_RS00095 and BE35_RS06975 and BE35_RS06665 and BE35_RS15290 and BE35_RS06910 and (BE35_RS07070 or WP_000004432.1) and BE35_RS06940 and BE35_RS21650 and BE35_RS07535 and BE35_RS03135 and BE35_RS18795 and BE35_RS07025 and BE35_RS11135 and BE35_RS06965 and BE35_RS07540 and BE35_RS10345 and BE35_RS06995 and BE35_RS14495 and BE35_RS06915 and BE35_RS00190 and BE35_RS06925 and BE35_RS06970 and BE35_RS06935 and (BE35_RS09080 or BE35_RS02375) and BE35_RS07020 and BE35_RS07635 and BE35_RS06955 and BE35_RS14300 and BE35_RS07345 and BE35_RS04770 and BE35_RS19905 and BE35_RS15295 and BE35_RS06945 and BE35_RS03145 and BE35_RS05390 and BE35_RS02030 and BE35_RS00880 and unknown gene and BE35_RS0126415 and BE35_RS05760 and BE35_RS12900 and BE35_RS07340 and BE35_RS22135 and BE35_RS10060 and BE35_RS15285 and BE35_RS08140 and BE35_RS03140 and BE35_RS07030 and BE35_RS06950 and BE35_RS07000 and BE35_RS15690 and (BE35_RS23275 or BE35_RS03385) and BE35_RS15300 and BE35_RS07005 and unknown genes and BE35_RS06875 | -
RNA transcription | → RNA transcription | cytosol | - | unknown gene and BE35_RS03130 and unknown gene and BE35_RS07035 and BE35_RS03125 and (WP_001031057.1 or BE35_RS07615) and unknown gene and BE35_RS08185 and BE35_RS11945 and BE35_RS10875 and (WP_000239730.1 or BE35_RS04765) and BE35_RS10340 and (WP_000437371.1 or BE35_RS08130) | -
Boundary reactions, cytosol, leaves the system: 4-Hydroxy-benzyl alcohol; 5-deoxyribose; 5-Methylthio-D-ribose; S-Adenosyl-4-methylthio-2-oxobutanoate; glycolaldehyde; Hydroquinone; Sodium; Biotin; 5-Deoxyadenosine; glycine betaine; KDO(2)-lipid IV(A) with laurate; [ThiS protein].
Boundary reactions, cytosol, both ways: 4,5-dihydroxy-2,3-pentanedione; Produced biomass; 5,6-Dimethylbenzimidazole; Sulfur; Thiocarboxy-[ThiS protein].
Boundary reactions, extracellular space, both ways: 1,5-Diaminopentane; 1-hydroxy S-ibuprofen; 1-hydroxy S-ibuprofen-glucuronide; 1-OH-midazolam-glucuronide; 1-OH-midazolam; 2-Dehydro-3-deoxy-D-gluconate; 2-Demethylmenaquinone 8; 2-hydroxy-atorvastatin-acid / ortho-hydroxy-atorvastatin acid; 2-hydroxy-atorvastatin-acyl-glucuronide; 2-hydroxy-atorvastatin-lactone / ortho-hydroxy-atorvastatin lactone; 2-hydroxy-atorvastatin-lactone-glucuronide; 2-hydroxy-S-ibuprofen; 2-hydroxy S-ibuprofen-glucuronide; 2-Hydroxyphenylacetate; 2-Oxobutanoate; 2-Hydroxycarbamazepine; 2-Hydroxy Carbamazepine Glucuronide; 2-Hydroxymetronidazole; 2-Hydroxymetronidazole Glucuronide; (3,4-dihydroxyphenyl)acetate; L-dopa; 3-hydroxy S-ibuprofen; 3-hydroxy S-ibuprofen-glucuronide; 3-Hydroxyphenylacetate; 3-methoxy-acetaminophen; 3-Hydroxycarbamazepine; 3-Hydroxy Carbamazepine Glucuronide; 3-Hydroxydesloratadine; 3-Hydroxydesloratadine Glucuronide; 3-Hydroxy N-Desethylamiodarone (3-Hydroxy_MDEA) (M8); 3-Hydroxy N-Desethylamiodarone Glucuronide (3-Hydroxy_MDEA_Glc) (M15); 3-Hydroxymorphinan; 3-Hydroxymorphinan O-Glucuronide; 4-Aminobutanoate; 4-Aminobenzoate; 4-Dehydroxytempol; 4-Dehydroxytempol 1-O-Glucuronide; 4-OH-midazolam-glucuronide; (4-hydroxyphenyl)acetaldehyde; 4-Hydroxydiclofenac; 4-Hydroxydiclofenac Glucuronide; 4-Hydroxybenzyl Ketoprofen; 4-Hydroxybenzyl Ketoprofen Glucuronide; 4-Hydroxy Levamisole (M1); 4-Hydroxy Levamisole Glucuronide; 4-Hydroxymethamphetamine; 4-Hydroxymethamphetamine Glucuronide; 4-Hydroxypropanolol; 4-Hydroxypropranolol Glucuronide; 4-Hydroxytriazolam; 4-Hydroxy Triazolam Glucuronide; 4-Hydroxyvoriconazole; 4-Hydroxyvoriconazole Glucuronide; 4-OH-midazolam; 5-Fluorouracil; 5-Methyltetrahydrofolate; 5-Hydroxy-Sulfapyridine; 5-Hydroxy-Sulfapyridine-O-Glucuronide; 5-hydroxy-fluvastatin; 5-hydroxy-fluvastatin-glucuronide; 6-beta-OH-gliclazide; 6-beta-OH-gliclazide-glucuronide; 6-hydroxy-fluvastatin; 6-hydroxy-fluvastatin-glucuronide; 7-Aminoclonazepam; 7-beta-OH-gliclazide; 7-beta-OH-gliclazide-glucuronide; 7-Dehydrochenodeoxycholate; 3alpha,12alpha-Dihydroxy-7-oxo-5beta-cholanate; 7-hydroxy-Efavirenz; 7-hydroxy-Efavirenz Glucuronide; 8,14-Dihydroxyefavirenz; 8,14-Dihydroxyefavirenz Glucuronide; 8-hydroxy-Efavirenz; 8-hydroxy-Efavirenz Glucuronide; chenodeoxycholate; L-cysteate(1-); N-Hydroxylated Phenacetin; N-Hydroxylated Phenacetin Glucuronide; R-6-Hydroxywarfarin; R-6-Hydroxywarfarin Glucuronate; R-7-Hydroxywarfarin; R-7-Hydroxy Warfarin Glucuronate; R-8-Hydroxywarfarin; R-8-Hydroxywarfarin Glucuronate; S-4-Hydroxywarfarin; S-4-Hydroxywarfarin Glucuronate; S-6-Hydroxywarfarin; S-6-Hydroxywarfarin Glucuronate; Acetate; Acetyl 4-Aminobenzoylglycine; Acetyl 4-Aminobenzoylglycine Glucuronide; Acetaldehyde; N-acetyl-D-glucosamine; acetaminophen/ paracetamol; Acetaminophen Glucuronide; Acetaminophen glucuronide; Adenosine; Adenosylcobalamin; 2-Oxoglutarate; D-alanine; L-alanine; L-alanyl-L-aspartate; L-alanyl-L-glutamine; L-alanyl-L-glutamate; L-alanylglycine; L-alanyl-L-histidine; L-alanyl-L-leucine; L-alanyl-L-threonine; Allantoin; 4-Hydroxyalprazolam; 4-Hydroxyalprazolam Glucuronide; Alpha-Hydroxyalprazolam; Alpha-Hydroxyalprazolam Glucuronide; Desmethylalfentanil (AM14); Desmethylalfentanil Glucuronide (AM14 Glucuronide); AM1c (cyclosporine); AM1c-glucuronide (cyclosporine); N-(4-Hydroxyphenyl)Propanamide (AM5); N-(4-Hydroxyphenyl)Propanamide Glucuronide (AM5 Glucuronide); Desmethylnoralfentanil (AM6); Desmethylnoralfentanil Glucuronide (AM6 Glucuronide); Amiodarone; Carboxylamiodarone (M12); Carboxylamiodarone Glucuronide (M19); Amiodarone Glucuronide (M16); 4-Aminobenzoylglycine; 4-Aminobenzoylglycine Glucuronide; Oxidation Product Of M3 M6; Amantadine M6 Glucuronide; 7-Amino Nitrozepam; L-arabinose; Arbutin; L-arginine; L-asparagine; arsenite; arsenate; L-aspartate; atorvastatin-acid; atorvastatin-acyl-glucuronide / G2; atorvastatin-ether-glucuronide -G1; atorvastatin-lactone; atorvastatin-lactone-ether-glucuronide / G3; (Bis-(P-Hydroxyphenyl)-Pyridyl-2-Methane; Bis-(P-Hydroxy-Phenyl)-Pyridyl-2-Methane Glucuronide; BILR 355; BILR M10; BILR M12; BILR M14; BILR M15.
Boundary reactions, extracellular space, both ways: BILR M16; BILR M7; Bosentan; Bosentan Glucuronide; Biotin; butanesulfonate; benzoate; Benzoic Acid Glucuronide; Benzamide; calcium(2+); S-carboxy ibuprofen; S-carboxy ibuprofen glucuronide; Cob(I)alamin; Cob(II)alamin; Carbamazepine; Carbamazepine Glucuronide; Cadmium; CD6168; CD6168 Glucuronide; cellobiose; L-cysteinylglycine; Chloramphenicol; Chloramphenicol 3-Glucuronide; Choline; Cholate; Citrate; Chloride; Celecoxib; Carboxycelecoxib; Carboxycelecoxib Glucuronide; Celecoxib Glucuronide; Clopidogrel Carboxylic Acid; Clopidogrel Acyl-Beta-D-Glucuronide; Carbon dioxide; Co2+; L-Carnitine; cerivastatin-M1; cerivastatin-M23; cytosine; crotonobetaine; Cu2+; cerivastatin-M1-glucuronide; cerivastatin-M23-glucuronide; Cyanate; Cytidine; Clonazepam; Deaminated Amiodarone (M5); Deaminated Amiodarone Glucuronide (M14); 2-deoxyadenosine; Diclofenac; Diclofenac Acyl Glucuronide; deoxycholic acid; Deoxycytidine; Di-N-Desethylamiodarone (DDEA); Di-N-Desethylamiodarone Glucuronide Conjugate (DDEA_Glc); Desmethylastemizole; Desmethylastemozole Glucuronide; Gemcitabine; 2,2-Difluorodeoxyuridine; glycochenodeoxycholate; Deoxyguanosine; 5,6-Dihydro-5-fluorouracil; 2,3-dihydroxicinnamic acid; 3-(2,3-Dihydroxyphenyl)propanoate; Digoxin; Digoxin 16-Glucuronide; Deoxyinosine; Deleobuvir; Deleobuvir Glucuronide; Dimethylamine; Dimethyl sulfide; Dimethyl sulfoxide; 5-O-Desmethyl Donepezil; 6-O-Desmethyldonepezil; Donepezil Metabolite M11; Donepezil Metabolite M12; Donepezil Metabolite M13; Donepezil Metabolite M14; Donepezil Metabolite M9; Etravarine Dihydroxylated (M4, M5, M6); Etravarine Dihydroxylated Glucuronide; Dihydroxyvoriconazole; Dihydroxyvoriconazole Glucuronide; Dopamine; 2-deoxy-D-ribose; Deoxyuridine; Dextrorphan; Dextrorphan O-Glucuronide; Efavirenz; Efavirenz Glucuronide; Eltrombopag; Eltrombopag Glucuronide (M2); Eltrombopag M3 (Glucuronide Conjugate); Eltrombopag M4 (Glucuronide Conjugate); Estradiol c; 17beta-estradiol 3-glucosiduronic acid; Estriol c; 16-Glucuronide-estriol; Estrone cytosol; estrone 3-glucosiduronic acid; Ethanolamine; ethanesulfonate; Ethanol; Ezetimibe; Ezetimibe Glucuronide; formaldehyde; 5-Fluorocytosine; Fe2+; Fe3+; Ferrichrome; Folate; Formate; D-Fructose; D-Fructuronate; L-Fucose 1-phosphate; Fumarate; fluvastatin; fluvstatin-glucuronide; des-isopropyl-dihydro-fluvastatin-tetranor; des-isopropyl-dihydro-fluvastatin-tetranor-glucuronide; D-Glucose 6-phosphate; D-Galactose; D-Galactarate; D-Galactonate; galactitol; D-Galacturonate; D-Glucosamine; gamma-butyrobetaine; glycocholate; glucuronide-conjugate of 3-methoxy-acetaminophen; D-glucose; D-gluconate; D-glucarate(2-); D-glucuronate; L-glutamine; Galantamine; Galantamine Glucuronide; L-glutamate; Glycine; Glycyl-L-asparagine; Glycyl-L-aspartate; glycine betaine; Glycerol; Glycerol 3-phosphate; glycolate; Gly-Cys; Glycyl-L-glutamine; Glycyl-L-glutamate; Glycylleucine; Glycyl-L-methionine.
Boundary reactions, extracellular space, both ways: Glycylphenylalanine; Glycylproline; Glycyl-L-tyrosine; Gemfibrozil; Gemfibrozil 1-O-Beta-Glucuronide; Gemfibrozil M1 (4-Ring Hydroxylated Metabolite); Gemfibrozil M2 (Benzyl Alcohol Metabolite); Gemfibrozil M3 (Benzoic Acid Metabolite); M3 Glucuronide; M2 Glucuronide; M1 Glucuronide; Guanosine; glucuronide-thiomethyl-acetaminophen conjugate; proton; Hydrogen; Water; Hexadecanoate (n-C16:0); hexanesulfonate; Hg2+; L-histidine; Hesperetin; Hesperetin 3,7-Diglucuronide; Hesperetin 3-O-Glucuronide (Aglycone Of Hesperidin); Hesperetin 3-O-Sulfate; Hesperetin 3-O-Glucuronide 7-Sulfate; Hesperetin 7-O-Glucuronide (Aglycone Of Hesperidin); Hesperetin 7-O-Sulfate; Hesperetin 7-O-Glucuronide 3-Sulfate; Hypoxanthine; ibuprofen-S; ibuprofen acyl glucuronide; L-Idonate; L-isoleucine; Indomethacin; Indomethacin Glucuronide; indole-3-acetate; Indole; Inosine; Indinavir; Indanyl Glucuronide M1; Isethionic acid; Isosorbide 5-Mononitrate; Isosorbide 5-Mononitrate 2-Beta-D-Glucuronide; potassium; Ketoprofen (2-(3-Benzoylphenyl)Propionic Acid); Ketoprofen Glucuronide; D-lactate; L-lactate; Lactulose; Lactose; L-leucine; Losartan-E3174/ losartan-M6; Losartan; Losartan-N1-glucuronide; Losartan-M4 (glucuronide derivative); Losartan-N2-glucuronide / Losartan-M7; L-lysine; L-malate; Maltose; Maltohexaose; maltotriose; D-Mannose; D-Mannose 6-phosphate; mannotriose (beta-1,4); Midazolam; Midazolam Glucuronide; Midazolam-Glucuronide; Melibiose; methanol; D-Methionine; L-methionine; L-methionyl-L-alanine; L-methionine-R-sulfoxide; L-Methionine Sulfoxide; magnesium; Misonidazole; Misonidazole Glucuronide; Mn2+; D-Mannitol; 3-(n-Morpholino)Propanesulfonic Acid; Menaquinone 7; Menaquinone 8; Morphine; Morphine 3-Glucuronide; Morphine 6-Glucuronide; methanesulfonate; Metronidazole; Metronidazole Beta-D-Glucuronide; Sodium; Nicotinate; Nicotinamide; Nitrosochloramphenicol; Ammonium; NMN; Nitrite; Nitrate; Nisoldipine (M5); Nisoldipine (M5) Glucuronide; Norverapamil; Norverapamil Glucuronide; Nitrazepam, Benzalin, Neozepam; O2; octadecanoate (n-C18:0); O-Desmethylepigalantamine; O-Desmethylepigalantamine Glucuronide; O-Desmethylgalantamine; O-Desmethylgalantamine Glucuronide; Etravarine Monohydroxylated (M1, M2, M3); Etravarine Monohydroxylated Glucuronide (M7); P-Hydroxyphenobarbital; Phenobarbital O-Glucuronide; Ornithine; oxalate(2-); phenylacetate; Lead; p-Cresol; L-phenylalanine; Protoheme; p-hydroxyphenylpropionic acid; 3-(3-Hydroxyphenyl)Propionate Glucuronide; Phenacetin Glucuronide; hydrogenphosphate; Pimelate; (R)-Pantothenate; Propionate; Diphosphate; Phenylpropanoate; L-proline; Probenecid; Probenecid Acyl Beta-D-Glucuronide; Prontosil; Prontosil Glucuronide; Propranolol; Propranolol Glucuronide; Paroxetine Mi; Paroxetine Mii; Paroxetine Mii Glucuronide; Paroxetine Mi Glucuronide; Putrescine; pitavastatin; pitavastatin-glucuronide; pravastatin; pravastatin glucuronide; Pyridoxamine; Pyridoxal; Pyridoxine; R406; Lactam N-Glucuronide Of R406; R529; Glucuronide R529.
Boundary reactions, extracellular space, both ways: R788 (Fostamatinib); Regorafenib; regorafenib-N-ß-glucuronide; Repaglinide; Repaglinide Acyl-Beta-D-Glucuronide; D-ribose; Riboflavin; L-Rhamnose; SKF 104557 (N-Despropyl Ropinirole); SKF 104557 Carbamyl Glucuronide; SKF 96990; SKF 96990 Glucuronide; Hydroxy Ropinirole; SKF 89124 Glucuronide; rosuvastatin; rosuvastatin-glucuronide; Salicin; Sb-611855 (Intermediate Of M3); Sb_Y (Intermediate Of M4); D-glucitol; SCH 488128; SCH 57871; SCH 57871 Glucuronide; selenate; selenite; D-serine; L-serine; Nw 1689 (N-Dealkylated Safinamide); Nw 1689 Acyl Glucuronide; Sulfathiazole; Sulfathiazole Glucuronide; Siroheme; simvastatin-acyl-glucuronide; 2-Sulfamoylacetylphenol; 2-Sulfamoylacetylphenol Glucuronide; simvastatin dihydroxy acid form; SN-38; SN38 glucuronide; sulfate; Spermidine; Sulfinpyrazone; Sulfinpyrazone Glucuronide; Sulfinpyrazone Sulfone; Sulfinpyrazone Sulfone Glucuronide; Sitagliptin; Sitagliptin M3 (Ether Glucuronide Conjugate Of A Hydroxylated Derivative); Sitagliptin M4 (N-Carbomyl Glucuronide Conjugate); Stachyose; Succinate; Sucrose; sulfoacetate; D-Tagaturonate; N-(2-Methyl-3-Chlorophenyl)-Anthranilic Acid; Taurine; taurocholate; taurochenodeoxycholate; Taurodeoxycholic acid; Troglitazone; Troglitazone Glucuronide; 5,6,7,8-Tetrahydrofolate; Thiamin; L-threonine; thiomethyl-sulphoxide-conjugate-acetaminophen; Thymidine; Tolfenamic Acid; Tolfenamic Acid 1A; Tolfenamic Acid 1B; Tolfenamic Acid 1X; Tolfenamic Acid 2; Tolfenamic Acid 2A; Tolfenamic Acid 3; Tolfenamic Acid 4; N-(2-Hydroxymethyl-3-Chlorophenyl)-Anthranilic Acid; N-(2-Hydroxymethyl-3-Chloro-4-Hydroxyphenyl)-Anthranilic Acid; N-(2-Formyl-3-Chlorophenyl) Anthranilic Acid; N-(2-Methyl-3- Chloro-4-Hydroxyphenyl)-Anthranilic Acid; Tolfenamic Acid M4A; N-(2-Methyl-3-Chloro-5-Hydroxyphenyl)-Anthranilic Acid; Tolfenamic Acid M5A; Tolfenamic Acid M5B; N-(2-Carboxy-3-Chlorophenyl)-Anthranilic Acid; N-(2-Methyl-3-Chloro-4-Metoxyphenyl)-Anthranilic Acid; Telmisartan; Telmisartan Glucuronide; trimethylamine; thiomethyl-conjugate-acetaminophen; Trimethylamine N-oxide; Tolcapone; Tolcapone N-Acetyl Amino Metabolite; Tolcapone N-Acetyl Amino Glucuronide; Tolcapone Amine Derivative; Tolcapone Amine Glucuronide; Tolcapone 3-Beta-D-Glucuronide; Tempol 1-O-Glucuronide And 4-O-Glucoside; Tempol 4-O-Glucoside; Tempol 4-O-Glucuronide; Tempol Hydroxylamine; Trehalose; L-tryptophan; thiomethyl-sulphoxide-acetaminophen-glucuronide; thiosulfate(2-); tetradecanoate (n-C14:0); L-tyrosine; uracil; Uridine; L-valine; Xanthine; aldehydo-D-xylose; Zinc.

Genes: BE35_RS04780, WP_000059111.1, BE35_RS04775, BE35_RS11615, BE35_RS08305, BE35_RS08340, BE35_RS21660, BE35_RS03390, WP_000126681.1, BE35_RS02705, BE35_RS18745, BE35_RS22405, WP_001342100.1, BE35_RS17440, BE35_RS04225, BE35_RS00115, BE35_RS12370, WP_001281259.1, BE35_RS04790, WP_000072067.1, WP_000833618.1, BE35_RS08135, WP_000918839.1, BE35_RS11660, BE35_RS01720, BE35_RS10330, BE35_RS06870, BE35_RS06920, BE35_RS02020, BE35_RS02025, BE35_RS15305, BE35_RS06960, BE35_RS20090, BE35_RS07040, BE35_RS06985, BE35_RS06930, BE35_RS05395, BE35_RS06990, BE35_RS06980, BE35_RS0125735, BE35_RS23280, BE35_RS07015, BE35_RS05765, BE35_RS00095, BE35_RS06975, BE35_RS06665, BE35_RS15290, BE35_RS06910, BE35_RS07070, WP_000004432.1, BE35_RS06940, BE35_RS21650, BE35_RS07535, BE35_RS03135, BE35_RS18795, BE35_RS07025, BE35_RS11135, BE35_RS06965, BE35_RS07540, BE35_RS10345, BE35_RS06995, BE35_RS14495, BE35_RS06915, BE35_RS00190, BE35_RS06925, BE35_RS06970, BE35_RS06935, BE35_RS09080, BE35_RS02375, BE35_RS07020, BE35_RS07635, BE35_RS06955, BE35_RS14300, BE35_RS07345, BE35_RS04770, BE35_RS19905, BE35_RS15295, BE35_RS06945, BE35_RS03145, BE35_RS05390, BE35_RS02030, BE35_RS00880, BE35_RS0126415, BE35_RS05760, BE35_RS12900, BE35_RS07340, BE35_RS22135, BE35_RS10060, BE35_RS15285, BE35_RS08140, BE35_RS03140, BE35_RS07030, BE35_RS06950, BE35_RS07000, BE35_RS15690, BE35_RS23275, BE35_RS03385, BE35_RS15300, BE35_RS07005, BE35_RS06875, BE35_RS03130, BE35_RS07035, BE35_RS03125, WP_001031057.1, BE35_RS07615, BE35_RS08185, BE35_RS11945, BE35_RS10875, WP_000239730.1, BE35_RS04765, BE35_RS10340, WP_000437371.1, BE35_RS08130

Subsystem: Exchange/demand reaction